Fructose and mannose metabolism in Bacillus thuringiensis serovar thuringiensis str T01001
Subsystem of AGORA2 Bacillus thuringiensis serovar thuringiensis str T01001, a genome-scale metabolic model of Bacillus thuringiensis serovar thuringiensis str T01001, version 2.01. It holds 10 reactions and 12 genes.

reaction | equation | compartment | EC | gene rule | PMID
D-Fructose 1-Phosphate D-Glyceraldehyde-3-Phosphate-Lyase | D-Fructose 1-phosphate <=> Dihydroxyacetone phosphate + D-Glyceraldehyde | cytosol | 4.1.2.13 | g.2101.peg.4022 | -
Triokinase | ATP + D-Glyceraldehyde => ADP + Glyceraldehyde 3-phosphate + proton | cytosol | 2.7.1.28 | g.2101.peg.2011 | -
Fucokinase | ATP + L-fucose => ADP + L-Fucose 1-phosphate + proton | cytosol | 2.7.1.52 | g.2101.peg.4082 | -
mannose-1-phosphate guanylyltransferase | GTP + proton + D-Mannose 1-phosphate => GDP-alpha-D-mannose(2-) + Diphosphate | cytosol | 2.7.7.13 | g.2101.peg.5143 or g.2101.peg.5143 | -
Mannose-1-Phosphate Guanylyltransferase (GDP) | GDP + proton + D-Mannose 1-phosphate => GDP-alpha-D-mannose(2-) + hydrogenphosphate | cytosol | 2.7.7.22 | g.2101.peg.5221 or g.2101.peg.5221 | -
Phosphomannomutase | D-Mannose 1-phosphate <=> D-Mannose 6-phosphate | cytosol | 5.4.2.8 | g.2101.peg.5143 | -
Mannose-6-Phosphate Isomerase | D-Mannose 6-phosphate <=> D-Fructose 6-phosphate | cytosol | 5.3.1.8 | g.2101.peg.4049 or g.2101.peg.4183 or g.2101.peg.5793 or g.2101.peg.5518 | -
UTP:D-Fructose-6-Phosphate 1-Phosphotransferase | D-Fructose 6-phosphate + UTP => D-Fructose 1,6-bisphosphate + proton + UDP | cytosol | - | g.2101.peg.6131 | -
xylose isomerase | D-glucose <=> D-Fructose | cytosol | 5.3.1.5 | g.2101.peg.1160 | -
Hexokinase (D-Fructose:ATP) | ATP + D-Fructose => ADP + D-Fructose 6-phosphate + proton | cytosol | 2.7.1.1, 2.7.1.4 | g.2101.peg.1440 | -

Genes: g.2101.peg.4022, g.2101.peg.4082, g.2101.peg.1440, g.2101.peg.5143, g.2101.peg.5221, g.2101.peg.4049, g.2101.peg.4183, g.2101.peg.5793, g.2101.peg.5518, g.2101.peg.2011, g.2101.peg.1160, g.2101.peg.6131